A KEGG organism pathway
Organism: Mycobacterium tuberculosis Haarlem/NITR202 (Prokaryotes > Bacteria > Actinomycetota > Mycobacterium)
The steps and any description are KEGG's general ones. This genome's genes are matched to them by orthology.

Reactions:
- Succinate semialdehyde => Succinate. Succinate semialdehyde + NAD+ + H2O <=> Succinate + NADH + H+ (R00713, EC 1.2.1.16). Catalysed by succinate-semialdehyde dehydrogenase / glutarate-semialdehyde dehydrogenase: gabD1 (I917_01690), gabD2 (I917_12295).
- Succinate semialdehyde => Succinate. Succinate semialdehyde + NADP+ + H2O <=> Succinate + NADPH + H+ (R00714, EC 1.2.1.16, 1.2.1.79). Catalysed by succinate-semialdehyde dehydrogenase / glutarate-semialdehyde dehydrogenase: gabD1, gabD2.
- L-Glutamate => L-Glutamine. ATP + L-Glutamate + Ammonia <=> ADP + Orthophosphate + L-Glutamine (R00253, EC 6.3.1.2). Catalysed by glutamine synthetase: I917_15625.
- L-Glutamine => Ammonia + L-Glutamate. L-Glutamine + H2O <=> L-Glutamate + Ammonia (R00256, EC 3.5.1.2, 6.3.5.5). Catalysed by carbamoyl-phosphate synthase small subunit: I917_09810; phosphoribosylformylglycinamidine synthase subunit PurQ / glutaminase: I917_05600.
- L-Glutamine => Carbamoyl phosphate. 2 ATP + L-Glutamine + HCO3- + H2O <=> 2 ADP + Orthophosphate + L-Glutamate + Carbamoyl phosphate (R00575, EC 6.3.5.5). Catalysed by carbamoyl-phosphate synthase small subunit: I917_09810.
- (S)-1-Pyrroline-5-carboxylate <=> L-Glutamate. (S)-1-Pyrroline-5-carboxylate + NAD+ + 2 H2O <=> L-Glutamate + NADH + H+ (R00707, EC 1.2.1.88). Catalysed by 1-pyrroline-5-carboxylate dehydrogenase: I917_08430.
- (S)-1-Pyrroline-5-carboxylate <=> L-Glutamate. (S)-1-Pyrroline-5-carboxylate + NADP+ + 2 H2O <=> L-Glutamate + NADPH + H+ (R00708, EC 1.2.1.88). Catalysed by 1-pyrroline-5-carboxylate dehydrogenase: I917_08430.
- Pyruvate => L-Alanine. L-Alanine + NAD+ + H2O <=> Pyruvate + Ammonia + NADH + H+ (R00396, EC 1.4.1.1). Catalysed by alanine dehydrogenase: I917_19475.
- L-Asparagine => L-Aspartate. L-Asparagine + H2O <=> L-Aspartate + Ammonia (R00485, EC 3.5.1.1). Catalysed by L-asparaginase: I917_10890.
- L-Aspartate => N6-(1,2-Dicarboxyethyl)-AMP. GTP + IMP + L-Aspartate <=> GDP + Orthophosphate + N6-(1,2-Dicarboxyethyl)-AMP (R01135, EC 6.3.4.4). Catalysed by adenylosuccinate synthase: I917_02545.
- N-(L-Arginino)succinate => Fumarate. N-(L-Arginino)succinate <=> Fumarate + L-Arginine (R01086, EC 4.3.2.1). Catalysed by argininosuccinate lyase: I917_11745.

The pathway described above: Alanine, aspartate and glutamate metabolism - Mycobacterium tuberculosis Haarlem/NITR202
KEGG pathway mtuh00250
Class: Metabolism > Amino acid metabolism
